One subsystem of AGORA2 Escherichia coli 99 1805, a genome-scale metabolic model of Escherichia coli 99 1805, version 2.01: 27 reactions and 35 genes.

- 5-Dehydro-D-gluconate + H+ + NADPH <-> D-gluconate + NADP+ in the cytosol. 5-dehydro-D-gluconate reductase (EC 1.1.1.69), no gene assigned.
- ATP + D-gluconate -> 6-Phospho-D-gluconate + ADP + H+ in the cytosol. gluconokinase (EC 2.7.1.12), encoded by (WP_000108330.1 or BC69_RS20140) or (WP_000108330.1 or BC69_RS20140).
- 6-Phospho-D-gluconate -> 2-Dehydro-3-deoxy-D-gluconate 6-phosphate + H2O in the cytosol. 6-phosphogluconate dehydratase (EC 4.2.1.12), encoded by 1005436.3.2201_2.peg.
- 2-Dehydro-3-deoxy-D-gluconate 6-phosphate -> Glyceraldehyde 3-phosphate + Pyruvate in the cytosol. 2-dehydro-3-deoxy-phosphogluconate aldolase (EC 4.1.2.14), no gene assigned.
- 2-deoxy-D-ribose 5-phosphate(2-) <-> Acetaldehyde + Glyceraldehyde 3-phosphate in the cytosol. 2-Deoxy-D-ribose-5-phosphate acetaldehyde-lyase (EC 4.1.2.4), encoded by BC69_RS25595.
- Glyceraldehyde 3-phosphate + Sedoheptulose 7-phosphate <-> D-Erythrose 4-phosphate + D-Fructose 6-phosphate in the cytosol. Transaldolase (EC 2.2.1.2), encoded by 1005436.3.2975_41.peg or 1005436.3.85_41.peg.
- Sedoheptulose 1,7-bisphosphate <-> Dihydroxyacetone phosphate + D-Erythrose 4-phosphate in the cytosol. Sedoheptulose 1,7-bisphosphate D-glyceraldehyde-3-phosphate-lyase (EC 4.1.2.13), encoded by BC69_RS28080 or BC69_RS13110 or WP_000440775.1.
- D-Erythrose 4-phosphate + D-xylulose 5-phosphate(2-) <-> D-Fructose 6-phosphate + Glyceraldehyde 3-phosphate in the cytosol. Transketolase (EC 2.2.1.1), encoded by 1005436.3.2976_42.peg or 1005436.3.3449_42.peg.
- H+ + Thiamine diphosphate + D-xylulose 5-phosphate(2-) <-> alpha,beta-Dihydroxyethyl-ThDP + Glyceraldehyde 3-phosphate in the cytosol. D-xylulose-5-phosphate:thiamin diphosphate glycolaldehydetransferase, encoded by WP_000006821.1.
- alpha-D-Ribose 5-phosphate + D-xylulose 5-phosphate(2-) <-> Glyceraldehyde 3-phosphate + Sedoheptulose 7-phosphate in the cytosol. Transketolase (EC 2.2.1.1), encoded by 1005436.3.2976_42.peg or 1005436.3.3449_42.peg.
- ATP + Sedoheptulose 7-phosphate -> ADP + H+ + Sedoheptulose 1,7-bisphosphate in the cytosol. ATPSedoheptulose 7-phosphate 1-phosphotransferase (EC 2.7.1.11), encoded by BC69_RS23165.
- 6-Phospho-D-gluconate + NADP+ -> CO2 + NADPH + D-ribulose 5-phosphate(2-) in the cytosol. Phosphogluconate Dehydrogenase (EC 1.1.1.351, 1.1.1.44), encoded by 1005436.3.2436_18.peg.
- D-ribulose 5-phosphate(2-) <-> D-xylulose 5-phosphate(2-) in the cytosol. Ribulose 5-Phosphate 3-Epimerase (EC 5.1.3.1), encoded by BC69_RS19860 or WP_000816280.1.
- alpha-D-Ribose 5-phosphate <-> D-ribulose 5-phosphate(2-) in the cytosol. Ribose-5-Phosphate Isomerase (EC 5.3.1.6), no gene assigned.
- ATP + 2-deoxy-D-ribose -> 2-deoxy-D-ribose 5-phosphate(2-) + ADP + H+ in the cytosol. Deoxyribokinase (EC 2.7.1.15), encoded by WP_001300603.1 or WP_000621641.1 or BC69_RS22320.
- 2-Deoxy-D-ribose 1-phosphate <-> 2-deoxy-D-ribose 5-phosphate(2-) in the cytosol. 2-Deoxy-D-Ribose 1-Phosphate 1, 5-Phosphomutase Ec:5.4.2.7, encoded by (BC69_RS25605 or WP_000816471.1) or BC69_RS24480.
- D-Glucose 6-phosphate + NADP+ -> 6-phospho-D-glucono-1,5-lactone + H+ + NADPH in the cytosol. glucose 6-phosphate dehydrogenase, encoded by BC69_RS11330 or WP_000301737.1.
- 6-phospho-D-glucono-1,5-lactone + H2O -> 6-Phospho-D-gluconate + H+ in the cytosol. 6-Phosphogluconolactonase (EC 3.1.1.31), encoded by 1005436.3.867_32.peg.
- D-glucose [periplasm] + H2O [periplasm] + Ubiquinone-8 [cytosol] -> D-gluconate [periplasm] + H+ [periplasm] + Ubiquinol-8 [cytosol]. Glucose dehydrogenase (ubiquinone-8 as acceptor), periplasmatic, no gene assigned.
- Sedoheptulose + ATP <-> Sedoheptulose 1-phosphate + ADP + H+ in the cytosol. ATP:Sedoheptulose 1-Phosphotransferase (EC 2.7.1.3), encoded by BC69_RS23500.
- 5-Dehydro-D-gluconate + H+ + NADH <-> L-Idonate + NAD+ in the cytosol. L-idonate 5-dehydrogenase (EC 1.1.1.264), no gene assigned.
- alpha-D-Ribose 1-phosphate <-> alpha-D-Ribose 5-phosphate in the cytosol. Phosphopentomutase (EC 5.4.2.-, 5.4.2.2, 5.4.2.7), encoded by (BC69_RS25605 or WP_000816471.1) or (WP_000775783.1 or BC69_RS08760) or BC69_RS24480.
- ATP + alpha-D-Ribose 5-phosphate <-> AMP + H+ + 5-Phospho-alpha-D-ribose 1-diphosphate in the cytosol. Phosphoribosylpyrophosphate Synthetase (EC 2.7.6.1), encoded by BC69_RS07920 or WP_001298109.1.
- ATP + D-ribose -> ADP + H+ + alpha-D-Ribose 5-phosphate in the cytosol. Ribokinase (EC 2.7.1.15), encoded by WP_001300603.1 or BC69_RS22320 or WP_000621641.1.
- ATP + D-ribulose -> ADP + H+ + D-ribulose 5-phosphate(2-) in the cytosol. D-Ribulokinase (EC 2.7.1.47), encoded by (BC69_RS00775 or WP_000951872.1) or (WP_001195634.1 or BC69_RS13145).
- ATP + L-Ribulose -> ADP + H+ + L-Ribulose 5-phosphate in the cytosol. L-ribulokinase (L-ribulose) (EC 2.7.1.16), encoded by WP_000951872.1 or BC69_RS00775.
- ATP + D-xylulose -> ADP + H+ + D-xylulose 5-phosphate(2-) in the cytosol. Xylulokinase (EC 2.7.1.17), encoded by BC69_RS21030.

Genes: WP_001300603.1, WP_000621641.1, BC69_RS22320, BC69_RS25595, 1005436.3.2201_2.peg, BC69_RS28080, BC69_RS13110, WP_000440775.1, BC69_RS11330, WP_000301737.1, 1005436.3.2436_18.peg, WP_000108330.1, BC69_RS20140, BC69_RS23500, BC69_RS23165, 1005436.3.867_32.peg, BC69_RS25605, WP_000816471.1, WP_000775783.1, BC69_RS08760, BC69_RS24480, BC69_RS07920, WP_001298109.1, BC69_RS00775, WP_000951872.1, WP_001195634.1, BC69_RS13145, BC69_RS19860, WP_000816280.1, 1005436.3.2975_41.peg, 1005436.3.85_41.peg, WP_000006821.1, 1005436.3.2976_42.peg, 1005436.3.3449_42.peg, BC69_RS21030

Subsystem: Pentose phosphate pathway